AGORA2 Acinetobacter baumannii OIFC180, a genome-scale metabolic model of Acinetobacter baumannii OIFC180: subsystems with one or two reactions

Polycyclic aromatic hydrocarbon degradation
1. Salicylate hydroxylase (EC 1.14.13.1) (1H2NPTH)
   1-Hydroxy-2-naphthoate + 2 H+ + NADH + O2 -> 1,2-Naphthalenediol + CO2 + H2O + NAD+  (cytosol)
   Genes: ACIN5180_RS13200
2. salicylate,NADH:oxygen oxidoreductase (1-hydroxylating, decarboxylating) (SALCACD), EC 1.14.13.1
   H+ + NADH + O2 + Salicylic acid, o-Hydroxybenzoic acid -> Catechol + CO2 + H2O + NAD+  (cytosol)
   Genes: ACIN5180_RS13200

Carbon fixation pathways in prokaryotes
1. 3-Hydroxypropionyl-CoA hydro-lyase (3HPCOAHL)
   3-hydroxypropanoyl-CoA(4-) <-> H2O + acryloyl-CoA(4-)  (cytosol)
   Genes: ACIN5180_RS20315 or ACIN5180_RS21710 or ACIN5180_RS18950 or ACIN5180_RS08195 or ACIN5180_RS05310 or ACIN5180_RS23400

Aminobenzoate degradation
1. 4-Nitrophenyl phosphate phosphohydrolase (4NTPPH2), EC 3.1.3.1, 3.1.3.2, 3.1.3.41
   4-nitrophenyl phosphate(2-) + H2O -> H+ + phosphate + 4-Hydroxynitrobenzene, p-Nitrophenol  (cytosol)
   Genes: ACIN5180_RS19535

Phosphonate and phosphinate metabolism
1. 2 aminoethylphosphonate pyruvate transaminase (AEPPT), EC 2.6.1.37
   (2-Aminoethyl)phosphonate + Pyruvate -> L-alanine + Phosphonoacetaldehyde  (cytosol)
   Genes: ACIN5180_RS05280

Nucleotide sugar metabolism
1. Glucose-1-Phosphate Thymidylyltransferase (G1PTT), EC 2.7.7.24
   dTTP + D-Glucose 1-phosphate + H+ -> dTDP-glucose(2-) + Diphosphate  (cytosol)
2. DTDPglucose 4, 6-Dehydratase (TDPGDH), EC 4.2.1.46
   dTDP-glucose(2-) -> dTDP-4-dehydro-6-deoxy-alpha-D-glucose(2-) + H2O  (cytosol)

Galactose metabolism
1. UTP-Glucose-1-Phosphate Uridylyltransferase (GALU), EC 2.7.7.9
   D-Glucose 1-phosphate + H+ + UTP <-> Diphosphate + UDPglucose  (cytosol)
   Genes: ACIN5180_RS22440
2. UDPglucose 4-Epimerase (UDPG4E), EC 5.1.3.2
   UDPglucose <-> UDP-D-galactose(2-)  (cytosol)
   Genes: ACIN5180_RS22455 or ACIN5180_RS16355 or ACIN5180_RS22420

tRNA Charging
1. glutamyl-tRNA reductase (GLUTRR), EC 1.2.1.70
   L-Glutamyl-tRNA(Glu) + H+ + NADPH -> L-Glutamate 1-semialdehyde + NADP+ + tRNA (Glu)  (cytosol)
   Genes: ACIN5180_RS07660
2. Glutamyl-tRNA synthetase (GLUTRS), EC 6.1.1.17
   ATP + L-glutamate + tRNA (Glu) -> AMP + L-Glutamyl-tRNA(Glu) + Diphosphate  (cytosol)
   Genes: ACIN5180_RS10390

Miscellaneous
1. Carboxylic Acid Dissociation (H2CO3D), EC 4.2.1.1
   CO2 + H2O <-> H+ + Bicarbonate  (cytosol)
   Genes: ACIN5180_RS10285 or ACIN5180_RS21500

Biosynthesis of siderophore group nonribosomal peptides
1. isochorismatase (ICHORT), EC 3.3.2.1
   H2O + Isochorismate -> 2,3-Dihydro-2,3-dihydroxybenzoate + Pyruvate  (cytosol)
   Genes: ACIN5180_RS06275

Transport, extracellular
1. Indole-3-pyruvate decarboxylase (INDPYRD), EC 4.1.1.43, 4.1.1.74
   H+ + Indolepyruvate <-> CO2 + indol-3-ylacetaldehyde  (cytosol)
   Genes: ACIN5180_RS16895

Aminophosphonate metabolism
1. phosphonoacetaldehyde hydrolase (PACTH), EC 3.11.1.1
   H2O + Phosphonoacetaldehyde -> Acetaldehyde + phosphate  (cytosol)
   Genes: ACIN5180_RS05285

Oxidative phosphorylation
1. Inorganic Diphosphatase (PPA), EC 3.6.1.1
   H2O + Diphosphate -> H+ + 2 phosphate  (cytosol)
   Genes: ACIN5180_RS20720

Starch and sucrose metabolism
1. alpha,alpha-trehalose-phosphate synthase (UDP-forming) (TRE6PS), EC 2.4.1.15
   D-Glucose 6-phosphate + UDPglucose -> H+ + alpha,alpha-Trehalose 6-phosphate + UDP  (cytosol)
   Genes: ACIN5180_RS07495
2. trehalose-phosphatase (TRE6PP), EC 3.1.3.12
   H2O + alpha,alpha-Trehalose 6-phosphate -> phosphate + Trehalose  (cytosol)
   Genes: ACIN5180_RS07500